Pathway: Fructose and mannose metabolism - Lacticaseibacillus paracasei LC2W
KEGG pathway lce00051
Organism: Lacticaseibacillus paracasei LC2W (Prokaryotes > Bacteria > Bacilli > Lacticaseibacillus)
Projected from a reference pathway through KEGG orthologs, so not all of it need apply to this organism.
Class: Metabolism > Carbohydrate metabolism

[Reactions]
- D-Fructose 6-phosphate <=> D-Mannose 6-phosphate. D-Mannose 6-phosphate <=> D-Fructose 6-phosphate (R00772, EC 5.3.1.8). Catalysed by mannose-6-phosphate isomerase: LC2W_0276, LC2W_0634.
- D-Fructose 6-phosphate => D-Fructose 1,6-bisphosphate. ATP + D-Fructose 6-phosphate <=> ADP + D-Fructose 1,6-bisphosphate (R00756, EC 2.7.1.11). Catalysed by 6-phosphofructokinase 1: pfkA (LC2W_1528).
- D-Fructose 1,6-bisphosphate => D-Fructose 6-phosphate. D-Fructose 1,6-bisphosphate + H2O <=> D-Fructose 6-phosphate + Orthophosphate (R00762, EC 3.1.3.11). Catalysed by fructose-1,6-bisphosphatase III: LC2W_2165.
- D-Fructose 1,6-bisphosphate <=> D-Glyceraldehyde 3-phosphate. D-Fructose 1,6-bisphosphate <=> Glycerone phosphate + D-Glyceraldehyde 3-phosphate (R01068, EC 4.1.2.13). Catalysed by fructose-bisphosphate aldolase, class II: LC2W_0345, fba (LC2W_0391), fba (LC2W_0404), fba (LC2W_0428), LC2W_0501, gatY (LC2W_2948), gatY (LC2W_2953).
- D-Glyceraldehyde 3-phosphate <=> Glycerone phosphate (R01015, EC 5.3.1.1). Catalysed by triosephosphate isomerase (TIM): tpiA (LC2W_1119).
- D-Fructose 1-phosphate <=> Glycerone phosphate + D-Glyceraldehyde (R02568, EC 4.1.2.13). Catalysed by fructose-bisphosphate aldolase, class II: LC2W_0345, fba, LC2W_0501, gatY.
- D-Fructose 1-phosphate => D-Fructose 1,6-bisphosphate. ATP + D-Fructose 1-phosphate <=> ADP + D-Fructose 1,6-bisphosphate (R13203, EC 2.7.1.56). Catalysed by 1-phosphofructokinase: LC2W_1513.
- D-Fructose => D-Fructose 1-phosphate. Protein N(pi)-phospho-L-histidine + D-Fructose <=> Protein histidine + D-Fructose 1-phosphate (R03232, EC 2.7.1.202). Catalysed by fructose PTS system EIIA component: LC2W_0392; fructose PTS system EIIB component: LC2W_0393; fructose PTS system EIIBC or EIIC component: LC2W_0394, fruA (LC2W_0405), LC2W_1512.
- D-Mannose => D-Mannose 6-phosphate. Protein N(pi)-phospho-L-histidine + D-Mannose <=> Protein histidine + D-Mannose 6-phosphate (R02630, EC 2.7.1.191). Catalysed by mannose PTS system EIIA component: LC2W_0284, LC2W_0386, LC2W_0638, LC2W_2926, LC2W_2944; mannose PTS system EIIAB component: LC2W_2824, LC2W_2980, LC2W_3040; mannose PTS system EIIC component: LC2W_0282, LC2W_0369, LC2W_0384, LC2W_0474, LC2W_0636, LC2W_2825, LC2W_2924, LC2W_2942, LC2W_2982, manM (LC2W_3039); mannose PTS system EIID component: LC2W_0283, agaD (LC2W_0370), LC2W_0383, LC2W_0475, LC2W_2826, LC2W_2923, manZ (LC2W_2941), LC2W_2981, LC2W_3038.
- D-Sorbitol => Sorbitol 6-phosphate. Protein N(pi)-phospho-L-histidine + D-Sorbitol <=> Protein histidine + Sorbitol 6-phosphate (R05820, EC 2.7.1.198). Catalysed by glucitol/sorbitol PTS system EIIA component: LC2W_1008, LC2W_2904; glucitol/sorbitol PTS system EIIB component: LC2W_2905; glucitol/sorbitol PTS system EIIC component: LC2W_2906.
- Sorbitol 6-phosphate <=> Sorbose 1-phosphate. Sorbitol 6-phosphate + NADP+ <=> Sorbose 1-phosphate + NADPH + H+ (R03234, EC 1.1.1.-). Catalysed by L-sorbose 1-phosphate reductase: LC2W_0420.
- Sorbitol 6-phosphate <=> D-Fructose 6-phosphate. Sorbitol 6-phosphate + NAD+ <=> D-Fructose 6-phosphate + NADH + H+ (R07133, EC 1.1.1.140). Catalysed by sorbitol-6-phosphate 2-dehydrogenase: fabG (LC2W_0409), LC2W_0422, LC2W_2909.
- L-Fuculose 1-phosphate => (S)-Lactaldehyde + Glycerone phosphate. L-Fuculose 1-phosphate <=> Glycerone phosphate + (S)-Lactaldehyde (R02262, EC 4.1.2.17). Catalysed by L-fuculose-phosphate aldolase: LC2W_2835.
- L-Sorbose => Sorbose 1-phosphate. Protein N(pi)-phospho-L-histidine + L-Sorbose <=> Protein histidine + Sorbose 1-phosphate (R04076, EC 2.7.1.206). Catalysed by sorbose PTS system EIIA component: LC2W_0423; sorbose PTS system EIIB component: LC2W_0424; sorbose PTS system EIIC component: LC2W_0425; sorbose PTS system EIID component: manZ (LC2W_0426).
- D-Mannitol 1-phosphate <=> D-Fructose 6-phosphate. D-Mannitol 1-phosphate + NAD+ <=> D-Fructose 6-phosphate + NADH + H+ (R00758, EC 1.1.1.17). Catalysed by mannitol-1-phosphate 5-dehydrogenase: mtlD (LC2W_0451), mtlD (LC2W_3104).
- Mannitol => D-Mannitol 1-phosphate. Protein N(pi)-phospho-L-histidine + Mannitol <=> Protein histidine + D-Mannitol 1-phosphate (R02704, EC 2.7.1.197). Catalysed by mannitol PTS system EIIA component: LC2W_3105; mannitol PTS system EIICBA or EIICB component: LC2W_0450, LC2W_3107.
